Organism: Bos taurus
Category: Metabolic

## Description
A triglyceride (TG, triacylglycerol, TAG, or triacylglyceride) is an ester derived from glycerol and three fatty acids. Triglycerides are the main constituents of body fat in humans and other animals, as well as vegetable fat. They are also present in the blood to enable the bidirectional transference of adipose fat and blood glucose from the liver, and are a major component of human skin oils (Wikipedia). De novo biosynthesis of triglycerides is also known as the phosphatidic acid pathway, and it is mainly associated with the liver and adipose tissue. All membrane-localized enzymes are coloured dark green in the image. First, dihydroxyacetone phosphate (or glycerone phosphate) from glycolysis is used by the cytosolic enzyme glycerol-3-phosphate dehydrogenase [NAD(+)] to synthesize sn-glycerol 3-phosphate. Second, the mitochondrial outer membrane enzyme glycerol-3-phosphate acyltransferase esterifies an acyl-group to the sn-1 position of sn-glycerol 3-phosphate to form 1-acyl-sn-glycerol 3-phosphate (lysophosphatidic acid or LPA). The next three steps are localized to the endoplasmic reticulum membrane. The enzyme 1-acyl-sn-glycerol-3-phosphate acyltransferase converts LPA into phosphatidic acid (1,2-diacyl-sn-glycerol 3-phosphate) by esterifying an acyl-group to the sn-2 position of the glycerol backbone. Next, magnesium-dependent phosphatidate phosphatase catalyzes the conversion of phosphatidic acid into diacylglycerol. Last, the enzyme diacylglycerol O-acyltransferase synthesizes triacylglycerol from diacylglycerol and a fatty acyl-CoA.

## Proteins
Glycerol-3-phosphate dehydrogenase [NAD(+)], cytoplasmic (GPD1, Q5EA88); Dihydroxyacetone phosphate acyltransferase (GNPAT, A4IF87); Lipin 1 (LPIN1, E1BPE8); Diacylglycerol O-acyltransferase 1 (DGAT1, Q8MK44); 1-acyl-sn-glycerol-3-phosphate acyltransferase alpha (AGPAT1, Q95JH2)

## Metabolites
Arachidonyl-CoA; Coenzyme A; DG(18:1(11Z)/20:3(5Z,8Z,11Z)/0:0); Dihydroxyacetone phosphate; Glycerol 3-phosphate; Hydrogen Ion; LPA(18:1(11Z)/0:0); Meadoyl-CoA; NAD; NADH; PA(18:1(11Z)/20:3(5Z,8Z,11Z)); Phosphate; TG(18:1(11Z)/20:3(5Z,8Z,11Z)/20:4(5Z,8Z,11Z,14Z)); Water; cis-Vaccenoyl-CoA

## Reactions and transport
1. NADH + Dihydroxyacetone phosphate + Hydrogen Ion => NAD + Glycerol 3-phosphate; catalysed by Glycerol-3-phosphate dehydrogenase [NAD(+)], cytoplasmic (GPD1)
2. Glycerol 3-phosphate + cis-Vaccenoyl-CoA => Coenzyme A + LPA(18:1(11Z)/0:0); catalysed by Dihydroxyacetone phosphate acyltransferase (GNPAT)
3. Transport: LPA(18:1(11Z)/0:0) [Mitochondrial Outer Membrane] => LPA(18:1(11Z)/0:0) [Endoplasmic Reticulum Membrane]
4. Meadoyl-CoA + LPA(18:1(11Z)/0:0) => Coenzyme A + PA(18:1(11Z)/20:3(5Z,8Z,11Z)); catalysed by 1-acyl-sn-glycerol-3-phosphate acyltransferase alpha (AGPAT1)
5. Water + PA(18:1(11Z)/20:3(5Z,8Z,11Z)) => DG(18:1(11Z)/20:3(5Z,8Z,11Z)/0:0) + Phosphate; catalysed by Lipin 1 (LPIN1)
6. Arachidonyl-CoA + DG(18:1(11Z)/20:3(5Z,8Z,11Z)/0:0) => Coenzyme A + TG(18:1(11Z)/20:3(5Z,8Z,11Z)/20:4(5Z,8Z,11Z,14Z)); catalysed by Diacylglycerol O-acyltransferase 1 (DGAT1)

## Linked pathways
Glycolysis via Dihydroxyacetone phosphate

Pathway: De Novo Triacylglycerol Biosynthesis TG(18:1(11Z)/20:3(5Z,8Z,11Z)/20:4(5Z,8Z,11Z,14Z)) (SMP0075023, PW076039)